One subsystem of Path2Models BMID000000141514, a genome-scale metabolic model of Sulfolobus islandicus (strain Y.G.57.14 / Yellowstone #1): 2 reactions and 4 genes.
The model assigns no subsystems; reactions are grouped by the KEGG pathway of their KEGG reaction, so a group may be only a fragment of its pathway. Arrows are two-way because the pipeline did not curate directions.

1. L-Phenylalanine:2-oxoglutarate aminotransferase, EC 2.6.1.1, 2.6.1.24, 2.6.1.42, 2.6.1.5, 2.6.1.57, 2.6.1.58, 2.6.1.60, 2.6.1.7, 2.6.1.9
   2-oxoglutarate + L-phenylalanine <-> keto-phenylpyruvate + L-glutamate  (intracellular)
   Genes: hisC or YG5714_RS08530 or YG5714_RS06435 or MetaCyc_GHF0_1363_MONOMER

2. L-phenylalanine:pyruvate aminotransferase, EC 2.6.1.58
   pyruvate + L-phenylalanine <-> keto-phenylpyruvate + L-alanine zwitterion  (intracellular)
   Genes: YG5714_RS06435 or hisC or YG5714_RS08530

Subsystem: Tropane, piperidine and pyridine alkaloid biosynthesis